One subsystem of AGORA2 Cutibacterium acnes HL097PA1, a genome-scale metabolic model of Cutibacterium acnes HL097PA1, version 2.01: 12 reactions and 14 genes.

1. L-alanine dehydrogenase, EC 1.4.1.1
   L-alanine + Water + Nicotinamide adenine dinucleotide → proton + Nicotinamide adenine dinucleotide - reduced + Ammonium + Pyruvate  (cytosol)
   Genes: 765064.3.285.peg or 765064.3.1587.peg

2. D-alanine aminotransferase
   L-glutamate + Pyruvate ⇌ 2-Oxoglutarate + D-alanine  (cytosol)

3. Aspartate Transaminase, EC 2.6.1.1
   2-Oxoglutarate + L-aspartate ⇌ L-glutamate + Oxaloacetate  (cytosol)
   Genes: 765064.3.1918.peg or 765064.3.1919.peg

4. D-alanine--D-alanine ligase (EC 6.3.2.4)
   2 D-alanine + ATP → ADP + D-Alanyl-D-alanine + proton + hydrogenphosphate  (cytosol)

5. Alanine Racemase, EC 5.1.1.1
   L-alanine ⇌ D-alanine  (cytosol)
   Genes: 765064.3.297.peg

6. N-Acetyl-L-Aspartate Amidohydrolase, EC 3.5.1.15
   N-acetyl-L-aspartate(2-) + Water → Acetate + L-aspartate  (cytosol)
   Genes: HMPREF9344_RS01880 or WP_002515543.1

7. Argininosuccinate Synthase, EC 6.3.4.5
   L-aspartate + ATP + L-citrulline → AMP + N(omega)-(L-Arginino)succinate + proton + Diphosphate  (cytosol)
   Genes: 765064.3.209_23.peg

8. Argininosuccinate Lyase, EC 4.3.2.1
   N(omega)-(L-Arginino)succinate ⇌ L-arginine + Fumarate  (cytosol)
   Genes: 765064.3.2395_26.peg or 765064.3.8_25.peg

9. Asparagine Synthase (Glutamine-Hydrolysing), EC 6.3.5.4
   L-aspartate + ATP + L-glutamine + Water → AMP + L-asparagine + L-glutamate + proton + Diphosphate  (cytosol)

10. L-Asparagine:hydroxylamine gamma-aspartyltransferase
   L-asparagine + proton + Hydroxylamine ⇌ L-Aspartylhydroxamate + Ammonium  (cytosol)
   Genes: WP_032505710.1

11. L-Asparagine Amidohydrolase / Cyanoamino Acid Metabolism / Nitrogen Metabolism Ec:3.5.1.1 Ec:3.5.1.38
   L-asparagine + Water → L-aspartate + Ammonium  (cytosol)
   Genes: 765064.3.758_16.peg

12. L-aspartase, EC 4.3.1.1
   L-aspartate → Fumarate + Ammonium  (cytosol)
   Genes: WP_074323587.1 or HMPREF9344_RS08835

Subsystem: Alanine and aspartate metabolism